D-Alanine metabolism in Carnobacterium maltaromaticum
Subsystem of Carnobacterium_maltaromaticum_S44_bc39__testmultiplegenomes.RAST.fbamodel (TheMEMOLab/SalmonMicrobialGenomeAtlas_SMGA), a genome-scale metabolic model of Carnobacterium maltaromaticum. It holds 3 reactions and 7 genes.
The model file names no subsystems; reactions are grouped by the subsystem or pathway that their identifiers have in BiGG, VMH, KEGG or MetaCyc, so a group may be only a fragment of its pathway.

1. alanine racemase, EC 5.1.1.1
   L-Alanine <=> D-Alanine  (cytosol_0)
   Genes: Carnobacterium_maltaromaticum_S44_bc39__testmultiplegenomes.RAST.CDS.743 or Carnobacterium_maltaromaticum_S44_bc39__testmultiplegenomes.RAST.CDS.744

2. D-Alanine:2-oxoglutarate aminotransferase, EC 2.6.1.21
   2-Oxoglutarate + D-Alanine <=> Pyruvate + D-Glutamate  (cytosol_0)
   Genes: Carnobacterium_maltaromaticum_S44_bc39__testmultiplegenomes.RAST.CDS.1339

3. D-AlanineD-Alanine ligase (ADP-forming), EC 6.3.2.4
   ATP + 2 D-Alanine => ADP + Phosphate + H+ + Ala-Ala  (cytosol_0)
   Genes: Carnobacterium_maltaromaticum_S44_bc39__testmultiplegenomes.RAST.CDS.3249 or Carnobacterium_maltaromaticum_S44_bc39__testmultiplegenomes.RAST.CDS.3251 or Carnobacterium_maltaromaticum_S44_bc39__testmultiplegenomes.RAST.CDS.736 or Carnobacterium_maltaromaticum_S44_bc39__testmultiplegenomes.RAST.CDS.3250

Genes: Carnobacterium_maltaromaticum_S44_bc39__testmultiplegenomes.RAST.CDS.1339, Carnobacterium_maltaromaticum_S44_bc39__testmultiplegenomes.RAST.CDS.743, Carnobacterium_maltaromaticum_S44_bc39__testmultiplegenomes.RAST.CDS.744, Carnobacterium_maltaromaticum_S44_bc39__testmultiplegenomes.RAST.CDS.3249, Carnobacterium_maltaromaticum_S44_bc39__testmultiplegenomes.RAST.CDS.3251, Carnobacterium_maltaromaticum_S44_bc39__testmultiplegenomes.RAST.CDS.736, Carnobacterium_maltaromaticum_S44_bc39__testmultiplegenomes.RAST.CDS.3250